One subsystem of EMBL GEMs Enterobacter lignolyticus SCF1, a genome-scale metabolic model of Enterobacter lignolyticus SCF1: 3 reactions and 3 genes.
The model file names no subsystems; reactions are grouped by the subsystem or pathway that their identifiers have in BiGG, VMH, KEGG or MetaCyc, so a group may be only a fragment of its pathway.

reaction | equation | compartment | EC | gene rule | PMID
Glycolate oxidase | Glycolate + O2 -> Glyoxylate + Hydrogen peroxide | cytosol | 1.1.3.15 | WP_013366103.1 | -
Glyoxylate oxidase | Glyoxylate + H2O + NAD+ -> 2 H+ + NADH + Oxalate | cytosol | - | WP_044611905.1 | -
Glycine oxidase | Glycine + H2O + O2 -> Glyoxylate + Hydrogen peroxide + Ammonium | cytosol | 1.4.3.19, 1.4.3.3 | WP_013367756.1 | -

Subsystem: Glyoxylate and dicarboxylate metabolism